Tryptophan metabolism in Escherichia coli B41
Subsystem of AGORA2 Escherichia coli B41, a genome-scale metabolic model of Escherichia coli B41, version 2.01. It holds 17 reactions and 26 genes.

1. 5-Hydroxy-L-Tryptophan Decarboxy-Lyase (5HLTDL), EC 4.1.1.28
   5-hydroxy-L-tryptophan + H+ → CO2 + Serotonin  (cytosol)
   Genes: ECB41_RS02980 or WP_001005586.1

2. 5-Hydroxykynurenamine Decarboxy-Lyase (5HXKYNDCL), EC 4.1.1.28
   5-hydroxykynurenine + H+ → 5-Hydroxykynurenamine + CO2  (cytosol)
   Genes: ECB41_RS02980 or WP_001005586.1

3. Acetyl Coenzyme A C-Acetyltransferase (ACACT1r), EC 2.3.1.9
   2 Acetyl-CoA ⇌ Acetoacetyl-CoA + CoA  (cytosol)
   Genes: (WP_000438725.1 or ECB41_RS13240 or ECB41_RS03535 or WP_000531952.1 or ECB41_RS13840) or (ECB41_RS10835 or ECB41_RS03535 or WP_000786547.1 or ECB41_RS13240 or WP_000656030.1 or ECB41_RS13840)

4. anthranilate synthase (ANS), EC 4.1.3.27
   chorismate + L-glutamine → anthranilate + L-glutamate + H+ + Pyruvate  (cytosol)
   Genes: 869694.4.828_2_5.peg or 869694.4.829_1.peg

5. anthranilate phosphoribosyltransferase (ANPRT), EC 2.4.2.18
   anthranilate + 5-Phospho-alpha-D-ribose 1-diphosphate → Diphosphate + N-(5-Phospho-D-ribosyl)anthranilate  (cytosol)
   Genes: 869694.4.828_2_5.peg

6. phosphoribosylanthranilate isomerase (PRAI), EC 5.3.1.24
   N-(5-Phospho-D-ribosyl)anthranilate ⇌ 1-(2-Carboxyphenylamino)-1-deoxy-D-ribulose 5-phosphate  (cytosol)
   Genes: 869694.4.827_9_6.peg

7. indole-3-glycerol-phosphate synthase (IGPS), EC 4.1.1.48
   1-(2-Carboxyphenylamino)-1-deoxy-D-ribulose 5-phosphate + H+ → C-(3-Indolyl)-glycerol 3-phosphate + CO2 + H2O  (cytosol)
   Genes: 869694.4.827_9_6.peg

8. tryptophan synthase (indoleglycerol phosphate) (TRPS1), EC 4.2.1.20
   C-(3-Indolyl)-glycerol 3-phosphate + L-serine → Glyceraldehyde 3-phosphate + H2O + L-tryptophan  (cytosol)
   Genes: 869694.4.825_10.peg or 869694.4.826_11.peg

9. (1S,2R)-1-C-(indol-3-yl)glycerol 3-phosphate (TRPS3r), EC 4.2.1.20
   C-(3-Indolyl)-glycerol 3-phosphate ⇌ Glyceraldehyde 3-phosphate + Indole  (cytosol)
   Genes: (ECB41_RS19140 and ECB41_RS19145) or ECB41_RS05210

10. tryptophan synthase (indole) (TRPS2), EC 4.2.1.122, 4.2.1.20
   Indole + L-serine → H2O + L-tryptophan  (cytosol)
   Genes: (ECB41_RS19145 and ECB41_RS19140) or ECB41_RS05210

11. L-Tryptophan Decarboxy-Lyase (LTDCL), EC 4.1.1.28
   H+ + L-tryptophan → CO2 + Tryptamine  (cytosol)
   Genes: ECB41_RS02980 or WP_001005586.1

12. Tryptophan 2-monooxygenase (L_TRPCOO), EC 1.13.12.3
   O2 + L-tryptophan → CO2 + H2O + Indole-3-acetamide  (cytosol)

13. Tryptophanase (L-tryptophan) irreversible (TRPAS2i)
   H2O + L-tryptophan → Indole + Ammonium + Pyruvate  (cytosol)

14. anthranilate synthase 2 (ANS2), EC 4.1.3.27
   chorismate + Ammonium → anthranilate + H2O + H+ + Pyruvate  (cytosol)
   Genes: (ECB41_RS19125 and ECB41_RS19130) or (ECB41_RS05380 or WP_000052206.1)

15. 5-(2-Formylethyl)-4,6-dihydroxypicolinate: NADP+ Oxidoreductase (FEDHPNTOR)
   5-(beta-Formylethyl)-4,6-dihydroxypicolinate + H2O + NADP+ ⇌ 5-(beta-Carboxyethyl)-4,6-dihydroxypicolinate + 2 H+ + NADPH  (cytosol)
   Genes: WP_000799956.1 or ECB41_RS07485

16. 5-(2-Formylethyl)-4,6-dihydroxypicolinate: NAD+ Oxidoreductase (FEDHPOR)
   5-(beta-Formylethyl)-4,6-dihydroxypicolinate + H2O + NAD+ ⇌ 5-(beta-Carboxyethyl)-4,6-dihydroxypicolinate + 2 H+ + NADH  (cytosol)
   Genes: ECB41_RS07485 or WP_000799956.1

17. Catalase (HMR_4227), EC 1.11.1.6
   2 3-hydroxyanthranilate + 4 O2 → Cinnavalininate + 2 Hydrogen peroxide + 4 H+ + 2 superoxide  (cytosol)
   Genes: ECB41_RS03045 or ECB41_RS16180

Genes: ECB41_RS02980, WP_001005586.1, WP_000438725.1, ECB41_RS13240, ECB41_RS03535, WP_000531952.1, ECB41_RS13840, ECB41_RS10835, WP_000786547.1, WP_000656030.1, 869694.4.828_2_5.peg, 869694.4.829_1.peg, ECB41_RS19125, ECB41_RS19130, ECB41_RS05380, WP_000052206.1, WP_000799956.1, ECB41_RS07485, ECB41_RS03045, ECB41_RS16180, 869694.4.827_9_6.peg, 869694.4.825_10.peg, 869694.4.826_11.peg, ECB41_RS19145, ECB41_RS19140, ECB41_RS05210